Ubiquinone and other terpenoid-quinone biosynthesis in Haemophilus ducreyi (strain 35000HP / ATCC 700724)
Subsystem of Path2Models BMID000000140586, a genome-scale metabolic model of Haemophilus ducreyi (strain 35000HP / ATCC 700724). It holds 26 reactions and 23 genes.
The model assigns no subsystems; reactions are grouped by the KEGG pathway of their KEGG reaction, so a group may be only a fragment of its pathway. Arrows are two-way because the pipeline did not curate directions.

reaction | equation | compartment | EC | gene rule | PMID
4-(2-carboxyphenyl)-4-oxobutanoyl-CoA dehydratase (cyclizing) | H2O + 1,4-dihydroxy-2-naphthoyl-CoA(4-) <=> H(+) + 4-(2'-carboxyphenyl)-4-oxobutyryl-CoA | intracellular | 4.1.3.36 | HD1925 or MetaCyc_GH5F_1737_MONOMER | -
O-Succinylbenzoate:CoA ligase (AMP-forming) | diphosphate(3-) + AMP + 4-(2'-carboxyphenyl)-4-oxobutyryl-CoA <=> CoA + 2-succinatobenzoate + ATP | intracellular | 6.2.1.26 | HD1271 or MetaCyc_GH5F_1151_MONOMER | -
(1R,6R)-6-hydroxy-2-succinylcyclohexa-2,4-diene-1-carboxylate hydrolyase (2-succinylbenzoate-forming) | 2-succinatobenzoate + H2O <=> (1R,6R)-2-(3-carboxylatopropanoyl)-6-hydroxycyclohexa-2,4-diene-1-carboxylate | intracellular | 4.2.1.113 | HD1055 or MetaCyc_GH5F_969_MONOMER | -
2-succinyl-6-hydroxy-2,4-cyclohexadiene-1-carboxylate synthase | (1R,6R)-2-(3-carboxylatopropanoyl)-6-hydroxycyclohexa-2,4-diene-1-carboxylate + pyruvate <=> 2-succinyl-5-enolpyruvyl-6-hydroxy-3-cyclohexene-1-carboxylate | intracellular | 4.2.99.20 | HD1854 | -
2-succinyl-5-enolpyruvyl-6-hydroxy-3-cyclohexene-1-carboxylate synthase | H(+) + 2-oxoglutarate + isochorismate(2-) <=> CO(2) + 2-succinyl-5-enolpyruvyl-6-hydroxy-3-cyclohexene-1-carboxylate | intracellular | 2.2.1.9 | HD1853 or MetaCyc_GH5F_1676_MONOMER | -
4-hydroxy-3-polyprenylbenzoate carboxy-lyase | H(+) + 4-Hydroxy-3-polyprenylbenzoate <=> CO(2) + 2-Polyprenylphenol | intracellular | 4.1.1.- | HD0197 or HD1360 | -
2-polyprenylphenol,NADPH:oxygen oxidoreductase (6-hydroxylating) | H2O + NADP(+) + 2-Polyprenyl-6-hydroxyphenol <=> H(+) + dioxygen + 2-Polyprenylphenol + NADPH | intracellular | - | HD0717 | -
R04987 | 3-(all-trans-octaprenyl)benzene-1,2-diol + H2O + NADP(+) <=> H(+) + 2-octaprenylphenol + dioxygen + NADPH | intracellular | 1.14.13.- | HD0717 | -
3-octaprenyl-4-hydroxybenzoate carboxy-lyase | H(+) + 4-hydroxy-3-octaprenylbenzoate <=> CO(2) + 2-octaprenylphenol | intracellular | 4.1.1.- | HD0197 or HD1360 or MetaCyc_GH5F_185_MONOMER | -
all-trans-polyprenyl diphosphate:1,4-dihydroxy-2-naphthoate polyprenyltransferase | 1,4-dihydroxy-2-naphthoate + all-trans-Octaprenyl diphosphate <=> diphosphate(3-) + CO(2) + 2-Demethylmenaquinone | intracellular | 2.5.1.74 | HD0683 | -
S-adenosyl-L-methione:demethylmenaquinone methyltransferase | H(+) + S-adenosyl-L-homocysteine + Menaquinone <=> S-adenosyl-L-methionine + 2-Demethylmenaquinone | intracellular | 2.1.1.163 | HD0719 | -
S-adenosyl-L-methionine:3-polyprenylcatechol 1-O-methyltransferase | H(+) + S-adenosyl-L-homocysteine + 2-Polyprenyl-6-methoxyphenol <=> S-adenosyl-L-methionine + 2-Polyprenyl-6-hydroxyphenol | intracellular | 2.1.1.222 | HD1750 | -
S-adenosyl-L-methionine:3-(all-trans-octaprenyl)benzene-1,2-diol 2-O-methyltransferase | H(+) + 2-methoxy-6-(all-trans-octaprenyl)phenol + S-adenosyl-L-homocysteine <=> S-adenosyl-L-methionine + 3-(all-trans-octaprenyl)benzene-1,2-diol | intracellular | 2.1.1.222, 2.1.1.64 | HD1750 | -
R08781 | S-adenosyl-L-homocysteine + Ubiquinone <=> S-adenosyl-L-methionine + 2-Polyprenyl-3-methyl-5-hydroxy-6-methoxy-1,4-benzoquinone | intracellular | 2.1.1.114, 2.1.1.64 | HD1750 | -
R08775 | H2O + NADP(+) + 2-Polyprenyl-3-methyl-5-hydroxy-6-methoxy-1,4-benzoquinone <=> H(+) + dioxygen + NADPH + 2-Polyprenyl-3-methyl-6-methoxy-1,4-benzoquinone | intracellular | 1.14.13.- | HD1874 | -
R08774 | S-adenosyl-L-homocysteine + 2-Polyprenyl-3-methyl-6-methoxy-1,4-benzoquinone <=> S-adenosyl-L-methionine + 2-Polyprenyl-6-methoxy-1,4-benzoquinone | intracellular | 2.1.1.201 | HD0719 | -
R05614 | H(+) + S-adenosyl-L-homocysteine + Ubiquinone-8 <=> S-adenosyl-L-methionine + 5-hydroxy-6-methoxy-3-methyl-2-octaprenyl-1,4-benzoquinone | intracellular | 2.1.1.64 | HD1750 | -
2-Octaprenyl-3-methyl-6-methoxy-1,4-benzoquinone ,NADPH2:oxygen oxidoreductase | H2O + NADP(+) + 5-hydroxy-6-methoxy-3-methyl-2-octaprenyl-1,4-benzoquinone <=> H(+) + dioxygen + NADPH + 2-Octaprenyl-3-methyl-6-methoxy-1,4-benzoquinone | intracellular | 1.14.13.- | HD1874 | -
methyltransferase | H(+) + S-adenosyl-L-homocysteine + 2-Octaprenyl-3-methyl-6-methoxy-1,4-benzoquinone <=> S-adenosyl-L-methionine + 6-methoxy-2-octaprenyl-1,4-benzoquinone | intracellular | 2.1.1.163, 2.1.1.201 | HD0719 | -
R06859 | H(+) + Phylloquinone + S-adenosyl-L-homocysteine <=> S-adenosyl-L-methionine + demethylphylloquinone | intracellular | 2.1.1.163 | HD0719 | -
R06858 | 1,4-dihydroxy-2-naphthoate + Phytyl diphosphate <=> diphosphate(3-) + CO(2) + demethylphylloquinone | intracellular | 2.5.1.- | HD0683 | -
Polyisopentenylpyrolinate:4-hydroxybenzoate nonaprenyltransferase | H(+) + diphosphate(3-) + 4-Hydroxy-3-polyprenylbenzoate <=> 4-hydroxybenzoate + all-trans-Polyprenyl diphosphate | intracellular | 2.5.1.-, 2.5.1.39 | HD1647 | -
all-trans-octaprenyl-diphosphate:4-hydroxybenzoate 3-octaprenyltransferase | 4-hydroxybenzoate + all-trans-Octaprenyl diphosphate <=> diphosphate(3-) + 4-hydroxy-3-octaprenylbenzoate | intracellular | 2.5.1.-, 2.5.1.39 | HD1647 or MetaCyc_GH5F_1487_MONOMER | -
chorismate hydroxymutase | chorismate(2-) <=> isochorismate(2-) | intracellular | 5.4.4.2, 5.4.99.6 | HD0621 or MetaCyc_GH5F_566_MONOMER | -
L-tyrosine:2-oxoglutarate aminotransferase | 2-oxoglutarate + L-tyrosine zwitterion <=> 3-(4-hydroxyphenyl)pyruvate + L-glutamate | intracellular | 2.6.1.1, 2.6.1.5, 2.6.1.57, 2.6.1.9 | HD1419 or MetaCyc_GH5F_1283_MONOMER | -
1,4-dihydroxy-2-naphthoyl-CoA hydrolase | H2O + 1,4-dihydroxy-2-naphthoyl-CoA(4-) <=> H(+) + CoA + 1,4-dihydroxy-2-naphthoate | intracellular | 3.1.2.28 | - | -